One subsystem of AGORA2 Clostridium sp 7 3 54FAA, a genome-scale metabolic model of Clostridium sp 7 3 54FAA, version 2.01: 3 reactions and 5 genes.

1. 5-deoxy-glucuronate isomerase (EC 5.3.1.-), EC 5.3.1.30
   5-Deoxy glucuronic acid <-> 2-deoxy-5-keto-D-gluconic acid  (cytosol)
   Genes: HMPREF1020_RS22025
   MetaNetX MNXR18179

2. 2-Deoxy-5-Keto-D-gluconate kinase, EC 2.7.1.92
   ATP + 2-deoxy-5-keto-D-gluconic acid -> ADP + 6-phosphonato-5-dehydro-2-deoxy-D-gluconate(3-) + H+  (cytosol)
   Genes: HMPREF1020_RS22025 and (HMPREF1020_RS12370 or HMPREF1020_RS08790)
   MetaNetX MNXR8291

3. inositol 2 dehydrogenase, EC 1.1.1.18
   myo-inositol + NAD+ -> 2-Inosose + H+ + NADH  (cytosol)
   Genes: HMPREF1020_RS15020 or HMPREF1020_RS23105
   MetaNetX MNXR3109

Subsystem: Inositol phosphate metabolism